Spermidine Biosynthesis in Helicobacter pylori 26695
Subsystem of Helicobacter pylori 26695 (SystemsBioinformatics/cbmpy), a genome-scale metabolic model of Helicobacter pylori 26695. It holds 6 reactions and 3 genes.

reaction | equation | compartment | EC | gene rule | PMID
Arginine decarboxylase | L-Arginine + H+ → Agmatine + CO2 | cytosol | 4.1.1.19 | HP0422 | -
Agmatinase | Agmatine + H2O → Putrescine + Urea | cytosol | 3.5.3.11 | - | -
Spermidine synthase | S-Adenosylmethioninamine + Putrescine → 5-Methylthioadenosine + H+ + Spermidine | cytosol | 2.5.1.16 | speE | -
Spermine synthase | S-Adenosylmethioninamine + Spermidine → 5-Methylthioadenosine + H+ + Spermine | cytosol | 2.5.1.16, 2.5.1.22 | speE | -
Methionine adenosyltransferase | ATP + H2O + L-Methionine → S-Adenosyl-L-methionine + Phosphate + Diphosphate | cytosol | 2.5.1.6 | HP0197 | -
Adenosylmethionine decarboxylase | S-Adenosyl-L-methionine + H+ ⇌ S-Adenosylmethioninamine + CO2 | cytosol | 4.1.1.50 | - | -